One subsystem of AGORA2 Staphylococcus aureus M1544, a genome-scale metabolic model of Staphylococcus aureus M1544, version 2.01: 7 reactions and 9 genes.

1. Formate Dehydrogenase, EC 1.2.1.2
   Formate + Nicotinamide adenine dinucleotide → Carbon dioxide + Nicotinamide adenine dinucleotide - reduced  (cytosol)
   Genes: UEK_RS03965 or UEK_RS07085 or UEK_RS03810

2. Glycoaldehyde:CO2 ligase, EC 4.1.1.40
   Carbon dioxide + glycolaldehyde → proton + 3-hydroxypyruvate  (cytosol)

3. glu-L[c]:ferredoxin oxidoreductase (transaminating), EC 1.4.7.1
   Oxidized ferredoxin + 2 L-glutamate ⇌ 2-Oxoglutarate + Reduced ferredoxin + L-glutamine  (cytosol)
   Genes: UEK_RS04795

4. Glyoxylate Oxidase
   glyoxylate + Water + Nicotinamide adenine dinucleotide → 2 proton + Nicotinamide adenine dinucleotide - reduced + oxalate(2-)  (cytosol)
   Genes: UEK_RS17805 or UEK_RS16845

5. Glycolate dehydrogenase (NAD), EC 1.1.1.26
   glyoxylate + proton + Nicotinamide adenine dinucleotide - reduced → glycolate + Nicotinamide adenine dinucleotide  (cytosol)
   Genes: (UEK_RS10920 or UEK_RS03940) and (UEK_RS10920 or UEK_RS03940)

6. Glycolate Dehydrogenase (NADP), EC 1.1.1.79
   glyoxylate + proton + Nicotinamide adenine dinucleotide phosphate - reduced → glycolate + Nicotinamide adenine dinucleotide phosphate  (cytosol)
   Genes: (UEK_RS10920 or UEK_RS03940) and (UEK_RS10920 or UEK_RS03940)

7. Phosphoglycolate Phosphatase, EC 3.1.3.18
   2-phosphonatoglycolate(3-) + Water → glycolate + hydrogenphosphate  (cytosol)
   Genes: UEK_RS04020

Genes: UEK_RS03965, UEK_RS07085, UEK_RS03810, UEK_RS04795, UEK_RS17805, UEK_RS16845, UEK_RS10920, UEK_RS03940, UEK_RS04020

Subsystem: Glyoxylate and dicarboxylate metabolism